Cell Envelope Biosynthesis in Spiroplasma culicicola AES 1
Subsystem of EMBL GEMs Spiroplasma culicicola AES 1, a genome-scale metabolic model of Spiroplasma culicicola AES 1. It holds 11 reactions.
The model file names no subsystems; reactions are grouped by the subsystem or pathway that their identifiers have in BiGG, VMH, KEGG or MetaCyc, so a group may be only a fragment of its pathway.

1. Acyl-[acyl-carrier-protein] synthetase  (n-C16:1)
   Acyl carrier protein + ATP + Hexadecenoate (n-C16:1) -> AMP + Cis-hexadec-9-enoyl-[acyl-carrier protein] (n-C16:1) + Diphosphate  (cytosol)

2. Acyl-[acyl-carrier-protein] synthetase  (n-C18:1)
   Acyl carrier protein + ATP + Octadecenoate (n-C18:1) -> AMP + Cis-octadec-11-enoyl-[acyl-carrier protein] (n-C18:1) + Diphosphate  (cytosol)

3. Acyl-[acyl-carrier-protein] synthetase  (n-C12:0), EC 6.2.1.
   Acyl carrier protein + ATP + Dodecanoate (n-C12:0) -> AMP + Dodecanoyl-ACP (n-C12:0ACP) + Diphosphate  (cytosol)

4. Fatty-acid-CoA thioesterase (tetradecanoate), EC 3.1.2.2
   H2O + Tetradecanoyl-CoA (n-C14:0CoA) -> Coenzyme A + H+ + Tetradecanoate (n-C14:0)  (cytosol)

5. Acyl-[acyl-carrier-protein] synthetase (n-C14:0), EC 6.2.1.20
   Acyl carrier protein + ATP + Tetradecanoate (n-C14:0) -> AMP + Myristoyl-ACP (n-C14:0ACP) + Diphosphate  (cytosol)

6. Fatty-acid-CoA thioesterase (octadecanoate), EC 3.1.2.2
   H2O + Stearoyl-CoA (n-C18:0CoA) -> Coenzyme A + H+ + Octadecanoate (n-C18:0)  (cytosol)

7. Acyl-[acyl-carrier-protein] synthetase  (n-C18:0), EC 6.2.1.20
   Acyl carrier protein + ATP + Octadecanoate (n-C18:0) -> AMP + Octadecanoyl-ACP (n-C18:0ACP) + Diphosphate  (cytosol)

8. Fatty-acid-CoA ligase (hexadecanoate transport via vectoral Co-A coupling)
   ATP [cytosol] + Coenzyme A [cytosol] + H+ [periplasm] + Hexadecanoate (n-C16:0) [periplasm] -> AMP [cytosol] + H+ [cytosol] + Palmitoyl-CoA (n-C16:0CoA) [cytosol] + Diphosphate [cytosol]

9. Fatty-acid-CoA ligase (hexadecenoate transport via vectoral Co-A coupling)
   ATP [cytosol] + Coenzyme A [cytosol] + H+ [periplasm] + Hexadecenoate (n-C16:1) [periplasm] -> AMP [cytosol] + H+ [cytosol] + Hexadecenoyl-CoA (n-C16:1CoA) [cytosol] + Diphosphate [cytosol]

10. Fatty-acid-CoA ligase (octadecenoate transport via vectoral Co-A coupling)
   ATP [cytosol] + Coenzyme A [cytosol] + H+ [periplasm] + Octadecenoate (n-C18:1) [periplasm] -> AMP [cytosol] + H+ [cytosol] + Octadecenoyl-CoA (n-C18:1CoA) [cytosol] + Diphosphate [cytosol]

11. PBP substrate translocator
   Undecaprenyl-diphospho-N-acetylmuramoyl-(N-acetylglucosamine)-L-ala-D-glu-meso-2,6-diaminopimeloyl-D-ala-D-ala [cytosol] <-> Undecaprenyl-diphospho-N-acetylmuramoyl-(N-acetylglucosamine)-L-ala-D-glu-meso-2,6-diaminopimeloyl-D-ala-D-ala [extracellular space]